AGORA2 Desulfitobacterium hafniense DCB 2: Glycolysis/gluconeogenesis
Organism: Desulfitobacterium hafniense DCB 2
24 reactions and 33 genes.

reaction | equation | compartment | EC | gene rule | PMID
alcohol dehydrogenase (ethanol) | Ethanol + NAD+ <-> Acetaldehyde + H+ + NADH | cytosol | 1.1.1.1, 1.1.1.71 | DHAF_RS02645 or DHAF_RS19580 or DHAF_RS02995 or DHAF_RS21010 or DHAF_RS10835 | -
Aldehyde Dehydrogenase (Acetaldehyde, NAD) | Acetaldehyde + H2O + NAD+ -> Acetate + 2 H+ + NADH | cytosol | 1.2.1.3, 1.2.1.5 | DHAF_RS10840 or DHAF_RS01025 | -
Acetyl Coenzyme A Synthetase | Acetate + ATP + CoA -> Acetyl-CoA + AMP + Diphosphate | cytosol | 6.2.1.1 | DHAF_RS02415 | -
aldehyde dehydrogenase D glyceraldehyde NAD | D-Glyceraldehyde + H2O + NAD+ -> D-glycerate + 2 H+ + NADH | cytosol | - | DHAF_RS01025 or DHAF_RS10840 | -
Enolase | D-Glycerate 2-phosphate <-> H2O + Phosphoenolpyruvate | cytosol | 4.2.1.11 | DHAF_RS23515 or DHAF_RS10305 | -
Pyruvate Kinase | ADP + H+ + Phosphoenolpyruvate -> ATP + Pyruvate | cytosol | 2.7.1.40 | DHAF_RS13780 | -
Pyruvate,phosphate dikinase. | ATP + phosphate + Pyruvate -> AMP + H+ + Phosphoenolpyruvate + Diphosphate | cytosol | 2.7.9.1 | DHAF_RS21220 | -
phosphoenolpyruvate synthase | ATP + H2O + Pyruvate -> AMP + 2 H+ + Phosphoenolpyruvate + phosphate | cytosol | 2.7.9.2 | DHAF_RS21165 or DHAF_RS21170 or DHAF_RS05240 | -
glucose-1-phosphate adenylyltransferase | ATP + D-Glucose 1-phosphate + H+ -> ADP alpha-D-glucoside(2-) + Diphosphate | cytosol | 2.7.7.27 | DHAF_RS15975 and DHAF_RS15970 | -
Hexokinase (D-Glucose:ATP) | ATP + D-glucose -> ADP + D-Glucose 6-phosphate + H+ | cytosol | 2.7.1.1, 2.7.1.2 | DHAF_RS15840 | -
alpha-D-Glucose 6-phosphate ketol-isomerase | D-Glucose 6-phosphate <-> beta-D-glucose 6-phosphate | cytosol | 5.3.1.9 | DHAF_RS15955 | -
beta-D-Glucose 6-phosphate ketol-isomerase | beta-D-glucose 6-phosphate <-> D-Fructose 6-phosphate | cytosol | 5.3.1.9 | DHAF_RS15955 | -
Phosphofructokinase | ATP + D-Fructose 6-phosphate -> ADP + D-Fructose 1,6-bisphosphate + H+ | cytosol | 2.7.1.11 | DHAF_RS12535 or DHAF_RS14950 | -
Fructose-Bisphosphate Aldolase | D-Fructose 1,6-bisphosphate <-> Dihydroxyacetone phosphate + Glyceraldehyde 3-phosphate | cytosol | 4.1.2.13 | DHAF_RS24105 | -
Triose-Phosphate Isomerase | Dihydroxyacetone phosphate <-> Glyceraldehyde 3-phosphate | cytosol | 5.3.1.1 | DHAF_RS13225 or DHAF_RS23525 | -
Glyceraldehyde-3-Phosphate Dehydrogenase | Glyceraldehyde 3-phosphate + NAD+ + phosphate <-> 3-Phospho-D-glyceroyl phosphate + H+ + NADH | cytosol | 1.2.1.12, 1.2.1.59 | DHAF_RS13910 or DHAF_RS13235 or DHAF_RS13785 | -
Phosphoglycerate Kinase | 3-Phospho-D-glycerate + ATP <-> 3-Phospho-D-glyceroyl phosphate + ADP | cytosol | 2.7.2.3 | DHAF_RS23530 | -
Fructose-Bisphosphatase | D-Fructose 1,6-bisphosphate + H2O -> D-Fructose 6-phosphate + phosphate | cytosol | 3.1.3.11 | DHAF_RS24095 | -
Glucose-6-Phosphate Isomerase | D-Glucose 6-phosphate <-> D-Fructose 6-phosphate | cytosol | 5.3.1.9 | DHAF_RS15955 | -
Phosphoglucomutase | D-Glucose 1-phosphate <-> D-Glucose 6-phosphate | cytosol | 5.4.2.2, 5.4.2.5, 5.4.2.8 | DHAF_RS14085 | -
ATPD-glucose 6-phosphotransferase | ATP + beta D-glucose -> ADP + beta-D-glucose 6-phosphate + H+ | cytosol | 2.7.1.1 | DHAF_RS15840 | -
pyruvate dehydrogenase (dihydrolipoamide dehydrogenase) | dihydrolipoamide + NAD+ -> H+ + lipoamide + NADH | cytosol | 1.8.1.4 | DHAF_RS20325 | -
Phosphofructokinase | ATP + D-Tagatose 6-phosphate -> ADP + H+ + D-Tagatose 1,6-biphosphate | cytosol | 2.7.1.11 | DHAF_RS12535 or DHAF_RS14950 | -
Phosphoglycerate Mutase | D-Glycerate 2-phosphate <-> 3-Phospho-D-glycerate | cytosol | 5.4.2.1, 5.4.2.11, 5.4.2.12 | DHAF_RS14915 or DHAF_RS23520 | -